One subsystem of Carnobacterium_maltaromaticum_S39_bc39_testmultiplegenomes (TheMEMOLab/SalmonMicrobialGenomeAtlas_SMGA), a genome-scale metabolic model of Carnobacterium maltaromaticum: 3 reactions and 5 genes.

reaction | equation | compartment | EC | gene rule | PMID
ATP:(R)-Glycerate 3-Phosphotransferase Ec:2.7.1.31 | ATP + D-glycerate → 3-Phospho-D-glycerate + ADP + proton | cytosol | - | Carnobacterium_maltaromaticum_S39_bc39__testmultiplegenomes.RAST.CDS.3374 or Carnobacterium_maltaromaticum_S39_bc39__testmultiplegenomes.RAST.CDS.3373 | -
Isocitrate:NADP+ Oxidoreductase (Decarboxylating) Ec:1.1.1.42 | Isocitrate + Nicotinamide adenine dinucleotide phosphate ⇌ oxalatosuccinate(3-) + proton + Nicotinamide adenine dinucleotide phosphate - reduced | cytosol | 1.1.1.42 | Carnobacterium_maltaromaticum_S39_bc39__testmultiplegenomes.RAST.CDS.2025 or Carnobacterium_maltaromaticum_S39_bc39__testmultiplegenomes.RAST.CDS.2023 or Carnobacterium_maltaromaticum_S39_bc39__testmultiplegenomes.RAST.CDS.2024 | -
Oxalosuccinate:NADP+ Oxidoreductase (Decarboxylating) Ec:1.1.1.42 | oxalatosuccinate(3-) + proton → 2-Oxoglutarate + Carbon dioxide | cytosol | 1.1.1.42 | Carnobacterium_maltaromaticum_S39_bc39__testmultiplegenomes.RAST.CDS.2024 or Carnobacterium_maltaromaticum_S39_bc39__testmultiplegenomes.RAST.CDS.2025 or Carnobacterium_maltaromaticum_S39_bc39__testmultiplegenomes.RAST.CDS.2023 | -

Genes: Carnobacterium_maltaromaticum_S39_bc39__testmultiplegenomes.RAST.CDS.2024, Carnobacterium_maltaromaticum_S39_bc39__testmultiplegenomes.RAST.CDS.2025, Carnobacterium_maltaromaticum_S39_bc39__testmultiplegenomes.RAST.CDS.2023, Carnobacterium_maltaromaticum_S39_bc39__testmultiplegenomes.RAST.CDS.3374, Carnobacterium_maltaromaticum_S39_bc39__testmultiplegenomes.RAST.CDS.3373

Subsystem: Unassigned